39488.0 (lanl/friendlyNets): Fructose and mannose metabolism
Organism: Anaerobutyricum hallii
5 reactions and 7 genes.
The model file names no subsystems; reactions are grouped by the subsystem or pathway that their identifiers have in BiGG, VMH, KEGG or MetaCyc, so a group may be only a fragment of its pathway.

1. Protein-N(pai)-phosphohistidine:sugar N(pai)-phosphotransferase, EC 2.7.1.69
   L-Sorbose + Protein N-pros-phosphohistidine <=> L-Sorbose 1P + Protein histidine  (cytosol)
   Genes: QUF81171.1

2. ATP:D-fructose-1-phosphate 6-phosphotransferase, EC 2.7.1.56
   ATP + D-fructose-1-phosphate => ADP + H+ + D-fructose-1,6-bisphosphate  (cytosol)
   Genes: QUF80045.1

3. D-sorbitol-6-phosphate:NAD 2-oxidoreductase, EC 1.1.1.140
   Sorbitol 6-phosphate + NAD <=> NADH + H+ + D-fructose-6-phosphate  (cytosol)
   Genes: QUF81676.1

4. D-Fructose 1-phosphate D-glyceraldehyde-3-phosphate-lyase, EC 4.1.2.13
   D-fructose-1-phosphate <=> D-Glyceraldehyde + Glycerone-phosphate  (cytosol)
   Genes: QUF80390.1 or QUF81534.1 or QUF80000.1

5. D-Mannose 6-phosphate 1,6-phosphomutase, EC 5.4.2.8
   D-mannose-6-phosphate <=> D-Mannose1-phosphate  (cytosol)
   Genes: QUF80002.1

Genes: QUF81171.1, QUF80045.1, QUF81676.1, QUF80390.1, QUF81534.1, QUF80000.1, QUF80002.1